Nicotinate and nicotinamide metabolism in Lachnospiraceae bacterium 3_1_46FAA
Subsystem of 665950.0 (lanl/friendlyNets), a genome-scale metabolic model of Lachnospiraceae bacterium 3_1_46FAA. It holds 13 reactions and 9 genes.
The model file names no subsystems; reactions are grouped by the subsystem or pathway that their identifiers have in BiGG, VMH, KEGG or MetaCyc, so a group may be only a fragment of its pathway.

1. N-Ribosylnicotinamide:orthophosphate ribosyltransferase (rxn01646_c0), EC 2.4.2.1
   N-Ribosylnicotinamide + Phosphate <=> Nicotinamide + H+ + Ribose 1-phosphate  (cytosol)
   Genes: EGG84332.1

2. Nicotinate D-ribonucleoside:orthophosphate ribosyltransferase (rxn01647_c0), EC 2.4.2.1
   Nicotinate D-ribonucleoside + Phosphate <=> H+ + Niacin + Ribose 1-phosphate  (cytosol)
   Genes: EGG84332.1

3. nicotinic acid mononucleotide pyrophosphorylase (rxn08981_c0), EC 2.4.2.11, 6.3.4.21
   Niacin + H2O + ATP + PRPP => ADP + Phosphate + PPi + H+ + Nicotinate ribonucleotide  (cytosol)
   Genes: EGG83211.1

4. Nicotinamide-D-ribonucleotide amidohydrolase (rxn01669_c0), EC 3.5.1.42
   Nicotinamide ribonucleotide + H2O <=> Nicotinate ribonucleotide + NH3  (cytosol)
   Genes: EGG84348.1

5. ATP:nicotinamide-nucleotide adenylyltransferase (rxn02155_c0), EC 2.7.7.1, 2.7.7.18
   ATP + Nicotinate ribonucleotide <=> Deamido-NAD + PPi  (cytosol)
   Genes: EGG84512.1

6. deamido-NAD+:ammonia ligase (AMP-forming) (rxn00138_c0), EC 6.3.1.5, 6.3.5.1
   ATP + NH3 + Deamido-NAD => NAD + PPi + AMP + 2 H+  (cytosol)
   Genes: EGG87356.1

7. Nicotinate D-ribonucleotide:diphosphate phosphoribosyltransferase (rxn01265_c0), EC 2.4.2.11
   PPi + Nicotinate ribonucleotide <=> PRPP + Niacin  (cytosol)
   Genes: EGG83211.1

8. Nicotinate-nucleotide:pyrophosphate phosphoribosyltransferase (carboxylating) (rxn02402_c0), EC 2.4.2.19
   H+ + PRPP + Quinolinate => CO2 + PPi + Nicotinate ribonucleotide  (cytosol)
   Genes: EGG82732.1

9. NAD+ phosphohydrolase (rxn00076_c0), EC 3.6.1.22, 3.6.1.9
   H2O + NAD => AMP + 2 H+ + Nicotinamide ribonucleotide  (cytosol)
   Genes: EGG87948.1

10. ATP:nicotinamide-nucleotide adenylyltransferase (rxn00105_c0), EC 2.7.7.1, 2.7.7.18
   ATP + Nicotinamide ribonucleotide => NAD + PPi  (cytosol)
   Genes: EGG84512.1

11. ATP:NAD+ 2'-phosphotransferase (rxn00077_c0), EC 2.7.1.23
   ATP + NAD => NADP + ADP + H+  (cytosol)
   Genes: EGG81329.1

12. L-aspartate:NAD+ oxidoreductase (deaminating) (rxn05119_c0), EC 1.4.1.21
   NAD + L-Aspartate => NADH + 2 H+ + Iminoaspartate  (cytosol)

13. glycerone phosphate:iminosuccinate alkyltransferase (cyclizing) (rxn02988_c0), EC 2.5.1.72
   Glycerone-phosphate + Iminoaspartate => Quinolinate + 2 H2O + Phosphate  (cytosol)
   Genes: EGG82733.1